Valine, leucine and isoleucine biosynthesis in Bacteroidales bacterium 52 46 (metagenomic species pangenome msp_1052)
Subsystem of Gut microbiome atlas model msp_1052, a genome-scale metabolic model of Bacteroidales bacterium 52 46 (metagenomic species pangenome msp_1052). It holds 12 reactions.
The model file names no subsystems; reactions are grouped by the subsystem or pathway that their identifiers have in BiGG, VMH, KEGG or MetaCyc, so a group may be only a fragment of its pathway.

1. rxn00735, EC 1.1.1.85
   NADH + CO2 + 2-Oxobutyrate <-> NAD + D-erythro-3-Methylmalate  (cytosol)

2. rxn02751
   H2O + Citraconate <-> D-erythro-3-Methylmalate  (cytosol)

3. 3-Carboxy-3-hydroxy-4-methylpentanoate 3-methyl-2-oxobutanoate-lyase, EC 2.3.3.13, 4.1.3.12
   H2O + Acetyl-CoA + 3-Methyl-2-oxobutanoate -> CoA + H+ + 2-Isopropylmalate  (cytosol)

4. 2-Isopropylmalate hydro-lyase, EC 4.2.1.33
   2-Isopropylmalate <-> H2O + 2-Isopropylmaleate  (cytosol)

5. 3-Isopropylmalate hydro-lyase, EC 4.2.1.33
   3-Isopropylmalate <-> H2O + 2-Isopropylmaleate  (cytosol)

6. (R)-2-Methylmalate hydro-lyase, EC 4.2.1.35
   D-Citramalate <-> H2O + Citraconate  (cytosol)

7. 3-Isopropylmalate:NAD+ oxidoreductase, EC 1.1.1.85
   NAD + 3-Isopropylmalate <-> NADH + H+ + 2-isopropyl-3-oxosuccinate  (cytosol)

8. (R)-2,3-Dihydroxy-3-methylbutanoate:NADP+ oxidoreductase, EC 1.1.1.86
   NADPH + H+ + 2-Oxo-3-hydroxyisovalerate -> NADP + 2,3-Dihydroxy-isovalerate  (cytosol)

9. 2-aceto-2-hydroxybutanoate synthase, EC 4.1.3.18
   Pyruvate + H+ + 2-Oxobutyrate -> CO2 + 2-Aceto-2-hydroxybutanoate  (cytosol)

10. (S)-2-Aceto-2-hydroxybutanoate:NADP+ oxidoreductase (isomerizing), EC 1.1.1.86, 5.4.99.3
   2-Aceto-2-hydroxybutanoate <-> (R)-3-Hydroxy-3-methyl-2-oxopentanoate  (cytosol)

11. (R)-2,3-Dihydroxy-3-methylpentanoate:NADP+ oxidoreductase, EC 1.1.1.86
   NADPH + H+ + (R)-3-Hydroxy-3-methyl-2-oxopentanoate -> NADP + 2,3-Dihydroxy-3-methylvalerate  (cytosol)

12. (R)-2,3-Dihydroxy-3-methylpentanoate hydro-lyase, EC 4.2.1.9
   2,3-Dihydroxy-3-methylvalerate -> H2O + 3MOP  (cytosol)